One subsystem of matlab (sysbiolux/ISB705MetabolicNetworkModeling), a genome-scale metabolic model of Homo sapiens: 185 reactions and 57 genes (part 1 of 2).

- H+ + NADPH + 7Alpha-Hydroxycholest-4-En-3-One -> NADP+ + 7Alpha-Hydroxy-5Beta-Cholestan-3-One in the cytosol. Aldo-Keto Reductase Family 1, Member D1 (Delta 4-3-Ketosteroid-5-Beta-Reductase) (EC 1.3.99.6), encoded by AKR1D1. refs: uniprot, KEGG DW Russell bile acid synthesis review paper (see human recon journal citations) NJ
- H+ + NADH + 7Alpha-Hydroxy-5Beta-Cholestan-3-One -> NAD+ + 5Beta-Cholestane-3Alpha,7Alpha-Diol in the cytosol. Aldo-Keto Reductase Family 1, Member C4 (Chlordecone Reductase (EC 1.1.1.50), encoded by AKR1C4.
- NADP+ + 5Beta-Cholestane-3Alpha,7Alpha-Diol <-> H+ + NADPH + 7Alpha-Hydroxy-5Beta-Cholestan-3-One in the cytosol. 3Alpha, 7Alpha-Dihydroxy-5Beta-Cholestane:NADP+ Oxidoreductase (B-Specific) (EC 1.1.1.50), encoded by AKR1C4. PMID 1554355, 1591235, 3459552.
- Oxygen + H+ + NADPH + 5Beta-Cholestane-3Alpha,7Alpha-Diol -> H2O + NADP+ + 5Beta-Cholestane-3Alpha,7Alpha,27-Triol in the cytosol. RE1826 (EC 1.1.1.1), no gene assigned. PMID 11454857.
- NAD+ + 5Beta-Cholestane-3Alpha,7Alpha,27-Triol <-> H+ + NADH + 3Alpha,7Alpha-Dihydroxy-5Beta-Cholestan-26-Al in the cytosol. RE1804 (EC 1.5.3.11), no gene assigned. PMID 9660774.
- H2O + NAD+ + 3Alpha,7Alpha-Dihydroxy-5Beta-Cholestan-26-Al <-> 2 H+ + NADH + 3Alpha,7Alpha-Dihydroxy-5Beta-Cholestanate in the cytosol. 3Alpha, 7Alpha-Dihydroxy-5Beta-Cholestan-26-Al:NAD+ Oxidoreductase Bile Acid Biosynthesis (EC 1.2.1.3), encoded by ALDH3A2 or ALDH2 or ALDH1B1 or ALDH9A1 or ALDH7A1. PMID 11182138, 8155713, 9538213.
- H2O + NADP+ + 3Alpha,7Alpha-Dihydroxy-5Beta-Cholestan-26-Al <-> 2 H+ + NADPH + 3Alpha,7Alpha-Dihydroxy-5Beta-Cholestanate in the cytosol. RE1807 (EC 5.3.3.8), no gene assigned. PMID 9660774.
- ATP + CoA + 3Alpha,7Alpha-Dihydroxy-5Beta-Cholestanate -> AMP + Diphosphate + 3Alpha,7Alpha-Dihydroxy-5Beta-Cholestanoyl Coenzyme A in the cytosol. Activation of Bile Acid, 3A, 7A-Dihydroxycoprostanic Acid, no gene assigned. PMID 7818501. Bile acid conjugates are formed by the reaction of bile acid- CoA thioesters with glycine or taurine in a reaction catalysed by a cytoplasmic N-acyltransferase, a well-characterized enzyme specific for bile acids [6,7]. The formation of the bile acid-CoA thioesters is the rate-limiting step in conjugation [8] and occurs in an ATP/Mg2+-dependent reaction.
- Oxygen + CoA + 3Alpha,7Alpha-Dihydroxy-5Beta-Cholestanoyl Coenzyme A -> H2O + Propanoyl Coenzyme A + Chenodeoxycholoyl Coenzyme A in the cytosol. Propionyl Coenzyme A C2-Trimethyltridecanoyltransferase (EC 2.3.1.154), no gene assigned. PMID 10706581.
- Glycine + Chenodeoxycholoyl Coenzyme A <-> CoA + Glycochenodeoxycholate in the cytosol. Glycine N-Choloyltransferase (EC 2.3.1.85), encoded by BAAT. PMID 12810727, 6884990.
- 3'-Phosphoadenylyl Sulfate + Glycochenodeoxycholate -> H+ + Adenosine 3,5-Bismonophosphate + Glycochenodeoxycholic acid 3-sulfate in the cytosol. Glycochenodeoxycholic acid sulfotransferase (EC 2.8.2.14), encoded by SULT2A1. PMID 16949895, 19131563, 25210150. Sulfotransferase-2A1 catalyzes the formation of bile acid sulfates (BA-sulfates) for conjugated and unconjugated bile acids. Bile acid sulfation occurs mainly in the liver but is also detected in the small intestine.
- H2O + Chenodeoxycholoyl Coenzyme A -> H+ + CoA + Chenodeoxycholate in the cytosol. Palmitoyl Coenzyme A Hydrolase (EC 3.1.2.2), encoded by ACOT6 or ACOT1 or BAAT. PMID 10817395, 10944470, 11454857, 11673457. IT - fixed proton
- ATP + CoA + Chenodeoxycholate -> AMP + Diphosphate + Chenodeoxycholoyl Coenzyme A in the cytosol. Chenodeoxycholate:Coa Ligase (AMP-Forming) Bile Acid Biosynthesis (EC 6.2.1.7), encoded by SLC27A5. PMID 10749848, 10884298, 15026425, 438652, 6173037.
- Taurine + Chenodeoxycholoyl Coenzyme A <-> CoA + Taurochenodeoxycholate in the cytosol. Bile Acid-CoA:Amino Acid N-Acyltransferase (EC 2.3.1.65), encoded by BAAT. PMID 11980911. IT - removed 4 h[c] from compEHMN reaction as they were not necessary
- Oxygen + NADPH + Taurochenodeoxycholate -> H2O + NADP+ + Taurohyocholic acid; N-(3alpha,6alpha,7alpha-Trihydroxy-5beta-cholan-24-oyl)taurine in the cytosol. Taurochenodeoxycholic acid 6alpha-hydroxylase (EC 1.14.13.97), encoded by CYP3A4. PMID 10216279, 17263554. CYP3A4 is active in the 6alpha-hydroxylation of chenodeoxycholic acid, taurochenodeoxycholic acid, and lithocholic acid in human liver. CYP3A4 is also expressed in the small and large intestine. AH
- 3'-Phosphoadenylyl Sulfate + Taurochenodeoxycholate -> H+ + Adenosine 3,5-Bismonophosphate + Taurochenodeoxycholic acid 3-sulfate in the cytosol. Taurochenodeoxycholic acid sulfotransferase (EC 2.8.2.14), encoded by SULT2A1. PMID 16949895, 19131563, 25210150. Sulfotransferase-2A1 catalyzes the formation of bile acid sulfates (BA-sulfates) for conjugated and unconjugated bile acids. Bile acid sulfation occurs mainly in the liver but is also detected in the small intestine.
- Oxygen + H+ + NADPH + Chenodeoxycholate -> 2 H2O + NADP+ + 7-Ketolithocholate in the cytosol. Formation of 7-Ketolithocholate, no gene assigned. PMID 11344576, 6631218. Although cholic acid, chenodeoxycholic acid, and deoxycholic acid are the predominent bile acids in human bile (1), small amounts of other bile acids including ursodeoxycholic acid are frequently detected (2). This bile acid is the 7-beta-epimer of chenodeoxycholic acid (Fig. 1) and under normal conditions represents less than 1% of the total biliary bile acids. This report describes the changes in biliary bile acid composition in seven individuals treated with chenodeoxycholic acid for 4 months. Increased amounts of a new bile acid were detected. This bile acid was identified as ursodeoxychol
- H+ + NADPH + 7-Ketolithocholate -> NADP+ + Ursodeoxycholate in the cytosol. Formation of Ursodeoxycholate, no gene assigned. PMID 11344576, 6631218. Although cholic acid, chenodeoxycholic acid, and deoxycholic acid are the predominent bile acids in human bile (1), small amounts of other bile acids including ursodeoxycholic acid are frequently detected (2). This bile acid is the 7-beta-epimer of chenodeoxycholic acid (Fig. 1) and under normal conditions represents less than 1% of the total biliary bile acids. This report describes the changes in biliary bile acid composition in seven individuals treated with chenodeoxycholic acid for 4 months. Increased amounts of a new bile acid were detected. This bile acid was identified as ursodeoxychol
- ATP + CoA + Ursodeoxycholate -> AMP + Diphosphate + Ursodeoxycholyl Coenzyme A in the cytosol. Formation of Ursodeoxycholyl Coa, no gene assigned. PMID 11344576, 6631218. Although cholic acid, chenodeoxycholic acid, and deoxycholic acid are the predominent bile acids in human bile (1), small amounts of other bile acids including ursodeoxycholic acid are frequently detected (2). This bile acid is the 7-beta-epimer of chenodeoxycholic acid (Fig. 1) and under normal conditions represents less than 1% of the total biliary bile acids. This report describes the changes in biliary bile acid composition in seven individuals treated with chenodeoxycholic acid for 4 months. Increased amounts of a new bile acid were detected. This bile acid was identified as ursodeoxychol
- Taurine + Ursodeoxycholyl Coenzyme A -> H+ + CoA + Tauroursodeoxycholate in the cytosol. Formation of Tauroursodeoxycholate, encoded by BAAT. PMID 11344576, 6631218. Although cholic acid, chenodeoxycholic acid, and deoxycholic acid are the predominent bile acids in human bile (1), small amounts of other bile acids including ursodeoxycholic acid are frequently detected (2). This bile acid is the 7-beta-epimer of chenodeoxycholic acid (Fig. 1) and under normal conditions represents less than 1% of the total biliary bile acids. This report describes the changes in biliary bile acid composition in seven individuals treated with chenodeoxycholic acid for 4 months. Increased amounts of a new bile acid were detected. This bile acid was identified as ursodeoxychol
- H2O [cytosol] + ATP [cytosol] + Tauroursodeoxycholate [cytosol] -> H+ [cytosol] + ADP [cytosol] + Orthophosphate [cytosol] + Tauroursodeoxycholate [extracellular space]. Transport of Bile Acid, Tauroursodeoxycholate, Active Transport, encoded by ABCB11 or ABCC3 or ABCC11. PMID 19498215.
- 3'-Phosphoadenylyl Sulfate + Tauroursodeoxycholate -> H+ + Adenosine 3,5-Bismonophosphate + Tauroursodeoxycholic acid 3-sulfate in the cytosol. Tauroursodeoxycholic acid sulfotransferase (EC 2.8.2.14), encoded by SULT2A1. PMID 16949895, 19131563, 25210150. Sulfotransferase-2A1 catalyzes the formation of bile acid sulfates (BA-sulfates) for conjugated and unconjugated bile acids. Bile acid sulfation occurs mainly in the liver but is also detected in the small intestine.
- Glycine + Ursodeoxycholyl Coenzyme A -> H+ + CoA + Glycoursodeoxycholate in the cytosol. Formation of Glycoursodeoxycholate, encoded by BAAT. PMID 11344576, 6631218. Although cholic acid, chenodeoxycholic acid, and deoxycholic acid are the predominent bile acids in human bile (1), small amounts of other bile acids including ursodeoxycholic acid are frequently detected (2). This bile acid is the 7-beta-epimer of chenodeoxycholic acid (Fig. 1) and under normal conditions represents less than 1% of the total biliary bile acids. This report describes the changes in biliary bile acid composition in seven individuals treated with chenodeoxycholic acid for 4 months. Increased amounts of a new bile acid were detected. This bile acid was identified as ursodeoxychol
- H2O [cytosol] + ATP [cytosol] + Glycoursodeoxycholate [cytosol] -> H+ [cytosol] + ADP [cytosol] + Orthophosphate [cytosol] + Glycoursodeoxycholate [extracellular space]. Transport of Bile Acid, Glycoursodeoxycholate, Active Transport, encoded by ABCB11 or ABCC3 or ABCC11. PMID 19498215.
- 3'-Phosphoadenylyl Sulfate + Glycoursodeoxycholate -> H+ + Adenosine 3,5-Bismonophosphate + Glycoursodeoxycholic acid 3-sulfate in the cytosol. Glycoursodeoxycholic acid sulfotransferase (EC 2.8.2.14), encoded by SULT2A1. PMID 16949895, 19131563, 25210150. Sulfotransferase-2A1 catalyzes the formation of bile acid sulfates (BA-sulfates) for conjugated and unconjugated bile acids. Bile acid sulfation occurs mainly in the liver but is also detected in the small intestine.
- 3'-Phosphoadenylyl Sulfate + Ursodeoxycholate -> H+ + Adenosine 3,5-Bismonophosphate + Ursodeoxycholic acid 3-sulfate in the cytosol. Ursodeoxycholic acid sulfotransferase (EC 2.8.2.14), encoded by SULT2A1. PMID 16949895, 19131563, 25210150. Sulfotransferase-2A1 catalyzes the formation of bile acid sulfates (BA-sulfates) for conjugated and unconjugated bile acids. Bile acid sulfation occurs mainly in the liver but is also detected in the small intestine.
- Oxygen + H+ + NADPH + Chenodeoxycholate -> 2 H2O + NADP+ + 3-Dehydrochenodeoxychollyc acid; 7oxo-3alpha-hydroxy-5beta-cholan-24-oic acid in the cytosol. 3-dehydro-chenodehydroxycholic acid formation (EC 1.14.13.97), encoded by CYP3A4. PMID 15708356, 17263554. CYP3A4 converts LCA, DCA, CDCA, and CA into 3-dehydro bile acids.CYP3A4 is also expressed in the small and large intestine. AH
- Uridine-5'-Diphosphate-Glucuronate + Chenodeoxycholate -> Uridine Diphosphate + Chenodeoxycholic acid-24glucuronide, CDCA-24G in the cytosol. UDP-Glucuronosyltransferase (UGT) cytosolic (chenodeoxycholic acid) (EC 2.4.1.17), encoded by UGT1A3 or UGT2A1 or UGT2A3. PMID 17058234, 23756265, 25210150. UDP-glucuronosyltransferase UGT1A3 performs glucuronidation of chenodeoxycholic acid (CDCA) to CDCA-24glucuronide (CDCA-24G) in the liver. UGT2A1 in the sIEC and UGT2A3  in the colonocyte also carry out this reaction. AH
- Uridine-5'-Diphosphate-Glucuronate + Chenodeoxycholate -> Uridine Diphosphate + Chenodeoxycholic acid-3glucuronide, CDCA-3G in the cytosol. UDP-Glucuronosyltransferase (UGT) cytosolic (chenodeoxycholic acid) (EC 2.4.1.17), encoded by UGT2B7 or UGT2A1 or UGT2A3. PMID 17058234, 23756265, 25210150, 16749861, 10529008. Liver microsomes form CDCA-3glucuronide (CDCA-3G) by UGT2B7 (weakly). UGT2A1 in the sIEC and UGT2A3  in the colonocyte also carry out this reaction. AH
- Oxygen + H+ + NADPH + Chenodeoxycholate -> H2O + NADP+ + Hyocholic acid; gamma-Muricholate in the cytosol. Chenodeoxycholic acid 6alpha-hydroxylase (EC 1.14.13.97), encoded by CYP3A4. PMID 10216279, 17263554. CYP3A4 is active in the 6alpha-hydroxylation of chenodeoxycholic acid, taurochenodeoxycholic acid, and lithocholic acid in human liver. CYP3A4 is also expressed in the small and large intestine. AH
- Uridine-5'-Diphosphate-Glucuronate + Hyocholic acid; gamma-Muricholate -> Uridine Diphosphate + Hyocholic acid-24glucuronide, HCA-24G in the cytosol. UDP-Glucuronosyltransferase (UGT) cytosolic (hyocholic acid) (EC 2.4.1.17), encoded by UGT2B7 or UGT2A1 or UGT2A3. PMID 10529008, 8244999, 21995321, 23756265. UDP-glucuronosyltransferase UGT2B7 converts hyocholic acid (HCA) to HCA-24glucuronide (HCA-24G). UGT2A1 in the sIEC and UGT2A3  in the colonocyte also carry out this reaction. AH
- Uridine-5'-Diphosphate-Glucuronate + Hyocholic acid; gamma-Muricholate -> Uridine Diphosphate + Hyocholic acid-6glucuronide, HCA-6G in the cytosol. UDP-Glucuronosyltransferase (UGT) cytosolic (hyocholic acid) (EC 2.4.1.17), encoded by UGT2B4 or UGT2B7. PMID 10529008, 8244999, 23756265. UGT2B4 and UGT2B7 perform glucuronide conjugation of hyocholic acid at the 6a-hydroxyl position. UGT2B7 is also expressed in the sIEC. AH
- H2O + Propanoyl Coenzyme A <-> H+ + CoA + Propionate in the cytosol. Palmitoyl Coenzyme A Hydrolase (EC 3.1.2.2), encoded by ACOT6 or ACOT1 or BAAT. PMID 11013297.
- NAD+ + 5Beta-Cholestane-3Alpha,7Alpha,26-Triol <-> H+ + NADH + 3Alpha,7Alpha-Dihydroxy-5Beta-Cholestan-26-Al in the cytosol. Alcohol Dehydrogenase Bile Acid Biosynthesis (EC 1.1.1.1), encoded by (ADH1A and ADH1B and ADH1C) or ADH6 or ADH7 or ADH5 or ADH4. PMID 5487878, 6338006, 6379302.
- Oxygen + H+ + NADPH + 5Beta-Cholestane-3Alpha,7Alpha-Diol -> H2O + NADP+ + 5Beta-Cholestane-3Alpha,7Alpha,26-Triol in the cytosol. Cholestanetriol 26-Monooxygenase (EC 1.14.13.15), encoded by CYP27A1. PMID 1708392, 2019602, 9660774.
- Oxygen + H+ + NADPH + Cholesterol -> H2O + NADP+ + 25-Hydroxycholesterol in the endoplasmic reticulum. Cholesterol 25-Hydroxylase, encoded by CH25H.
- Oxygen + H+ + NADPH + 25-Hydroxycholesterol -> H2O + NADP+ + 7Alpha,25-Dihydroxycholesterol in the endoplasmic reticulum. Oxysterol 7Alpha-Hydroxylase (EC 1.14.13.100), encoded by CYP7B1. NJ - added, substrates by analogy to other xol hydroxylase reactions (NADH in general can be used in place of NADPH)
- NADP+ + 25-Hydroxycholesterol <-> H+ + NADPH + 7Alpha-Hydroxycholest-4-En-3-One in the endoplasmic reticulum. Cholest-5-Ene-3Beta, 7Alpha-Diol:NAD+ 3-Oxidoreductase Bile Acid Biosynthesis (EC 1.1.1.181), encoded by HSD3B7. PMID 12679481.
- Oxygen + H+ + NADPH + 7Alpha-Hydroxycholest-4-En-3-One -> H2O + NADP+ + 7Alpha,12Alpha-Dihydroxycholest-4-En-3-One in the endoplasmic reticulum. Sterol 12-Alpha-Hydroxylase (EC 1.14.13.95), encoded by CYP8B1. NJ - added, substrates by analogy to other xol hydroxylase reactions (NADH and NADPH can both be used)
- H2O [endoplasmic reticulum] + ATP [endoplasmic reticulum] + 7Alpha,12Alpha-Dihydroxycholest-4-En-3-One [endoplasmic reticulum] -> 7Alpha,12Alpha-Dihydroxycholest-4-En-3-One [cytosol] + ADP [endoplasmic reticulum] + H+ [endoplasmic reticulum] + Orthophosphate [endoplasmic reticulum]. Active Transport, no gene assigned. PMID 12543708.
- H+ + NADPH + 7Alpha,12Alpha-Dihydroxycholest-4-En-3-One -> NADP+ + 7Alpha,12Alpha-Dihydroxy-5Beta-Cholestan-3-One in the cytosol. Aldo-Keto Reductase Family 1, Member D1 (Delta 4-3-Ketosteroid-5-Beta-Reductase) (EC 1.3.99.6), encoded by AKR1D1. refs: uniprot, KEGG DW Russell bile acid synthesis review paper (see human recon journal citations) NJ
- H+ + NADH + 7Alpha,12Alpha-Dihydroxy-5Beta-Cholestan-3-One -> NAD+ + 5Beta-Cholestane-3Alpha,7Alpha,12Alpha-Triol in the cytosol. Aldo-Keto Reductase Family 1, Member C4 (Chlordecone Reductase (EC 1.1.1.50), encoded by AKR1C4.
- Oxygen + H+ + NADPH + 5Beta-Cholestane-3Alpha,7Alpha,12Alpha-Triol -> H2O + NADP+ + 5Beta-Cholestane-3Alpha,7Alpha,12Alpha,26-Tetrol in the cytosol. 5Beta-Cholestane-3Alpha, 7Alpha, 12Alpha-Triol, NADPH:Oxygen Oxidoreductase (26-Hydroxylating) Bile Acid Biosynthesis (EC 1.14.13.15), encoded by CYP27A1. PMID 1591235, 271969, 4026854, 7077149. IT - HepatoNet mapping of HC01455 to dhochoylcoa was wrong, xoltetrol is correct mapping. Therefore, r0742 is identical to P45027A11m and r0741 is cytosol version of P45027A11m
- NAD+ + 5Beta-Cholestane-3Alpha,7Alpha,12Alpha,26-Tetrol <-> H+ + NADH + 3Alpha,7Alpha,12Alpha-Trihydroxy-5Beta-Cholestan-27-Al in the cytosol. RE2625 (EC 1.14.13.67), no gene assigned. PMID 9660774.
- H2O + NADP+ + 3Alpha,7Alpha,12Alpha-Trihydroxy-5Beta-Cholestan-27-Al <-> 2 H+ + NADPH + 3Alpha,7Alpha,12Alpha-Trihydroxy-5Beta-Cholestanoate in the cytosol. RE2626, no gene assigned. PMID 9210654, 9660774.
- 2 H+ + NADH + 3Alpha,7Alpha,12Alpha-Trihydroxy-5Beta-Cholestanoate <-> H2O + NAD+ + 3Alpha,7Alpha,12Alpha-Trihydroxy-5Beta-Cholestan-27-Al in the cytosol. Aldehyde Dehydrogenase (NAD+) (EC 1.2.1.3), encoded by ALDH9A1 or ALDH3A1. PMID 1591235.
- 5Beta-Cholestane-3Alpha,7Alpha,12Alpha,27,27-Pentaol <-> H2O + 3Alpha,7Alpha,12Alpha-Trihydroxy-5Beta-Cholestan-27-Al in the cytosol. RE3252, no gene assigned. PMID 9210654, 9660774.
- ATP + CoA + 3Alpha,7Alpha,12Alpha-Trihydroxy-5Beta-Cholestanoate -> AMP + Diphosphate + (25R)-3Alpha,7Alpha,12Alpha-Trihydroxy-5Beta-Cholestan-26-Oyl Coenzyme A in the cytosol. Cholate Coenzyme A Ligase (EC 6.2.1.7), encoded by SLC27A5 or SLC27A2. PMID 10479480, 10749848, 11980911.
- Oxygen + H+ + NADPH + 5Beta-Cholestane-3Alpha,7Alpha,12Alpha,26-Tetrol -> H2O + NADP+ + 5Beta-Cholestane-3Alpha,7Alpha,12Alpha,27,27-Pentaol in the cytosol. RE3251, no gene assigned. PMID 9210654, 9660774.
- NADP+ + 5Beta-Cholestane-3Alpha,7Alpha,12Alpha-Triol <-> H+ + NADPH + 7Alpha,12Alpha-Dihydroxy-5Beta-Cholestan-3-One in the cytosol. 3Alpha, 7Alpha, 12Alpha-Trihydroxy-5Beta-Cholestane:NADP+ Oxidoreductase (B-Specific) (EC 1.1.1.50), encoded by AKR1C4. PMID 1591235, 3459552.
- Oxygen + H+ + NADH + 7Alpha-Hydroxycholest-4-En-3-One -> H2O + NAD+ + 7Alpha,12Alpha-Dihydroxycholest-4-En-3-One in the endoplasmic reticulum. Sterol 12-Alpha-Hydroxylase (NADH), encoded by CYP8B1. NJ - added, substrates by analogy to other xol hydroxylase reactions (NADH and NADPH can both be used)
- NAD+ + 20-Hydroxycholesterol <-> H+ + NADH + 7Alpha-Hydroxycholest-4-En-3-One in the endoplasmic reticulum. Steroid Delta-Isomerase (EC 5.3.3.1), encoded by HSD3B1 or HSD3B2. PMID 10599696, 11067870, 11454857, 1401999.
- NAD+ + 27-Hydroxycholesterol <-> H+ + NADH + 7Alpha-Hydroxycholest-4-En-3-One in the endoplasmic reticulum. RE2814 (EC 3.5.1.14), no gene assigned.
- Oxygen + H+ + NADPH + 5Beta-Cholestane-3Alpha,7Alpha,12Alpha-Triol -> H2O + NADP+ + 5Beta-Cholestane-3Alpha,7Alpha,12Alpha,26-Tetrol in the mitochondrion. 5-Beta-Cholestane-3-Alpha, 7-Alpha, 12-Alpha-Triol 27-Hydroxylase (EC 1.14.13.15), encoded by CYP27A1. from uniprot NJ
- NADP+ + 5Beta-Cholestane-3Alpha,7Alpha,12Alpha,26-Tetrol -> H+ + NADPH + 3Alpha,7Alpha,12Alpha-Trihydroxy-5Beta-Cholestan-26-Al in the mitochondrion. 5-Beta-Cholestane-3-Alpha, 7-Alpha, 12-Alpha-Triol 27-Hydroxylase (EC 1.14.13.15), encoded by CYP27A1. from uniprot Russell - bile acid biosynthesis review paper in human recon citation db NJ
- Oxygen + NADPH + 3Alpha,7Alpha,12Alpha-Trihydroxy-5Beta-Cholestan-26-Al -> H2O + NADP+ + 3Alpha,7Alpha,12Alpha-Trihydroxy-5Beta-Cholestanoate in the mitochondrion. 5-Beta-Cholestane-3-Alpha, 7-Alpha, 12-Alpha-Triol 27-Hydroxylase (EC 1.14.13.15), encoded by CYP27A1. from uniprot NJ
- H2O + NADP+ + 3Alpha,7Alpha,12Alpha-Trihydroxy-5Beta-Cholestan-27-Al <-> 2 H+ + NADPH + 3Alpha,7Alpha,12Alpha-Trihydroxy-5Beta-Cholestanoate in the mitochondrion. RE2626M, encoded by CYP27A1. PMID 9210654, 9660774.
- 2 H+ + NADH + 3Alpha,7Alpha,12Alpha-Trihydroxy-5Beta-Cholestanoate -> H2O + NAD+ + 3Alpha,7Alpha,12Alpha-Trihydroxy-5Beta-Cholestan-27-Al in the mitochondrion. Aldehyde Dehydrogenase (NAD+) (EC 1.2.1.3), encoded by ALDH2 or ALDH1B1 or ALDH7A1. PMID 1591235.
- NAD+ + 5Beta-Cholestane-3Alpha,7Alpha,12Alpha,26-Tetrol <-> H+ + NADH + 3Alpha,7Alpha,12Alpha-Trihydroxy-5Beta-Cholestan-27-Al in the mitochondrion. RE2625M (EC 1.14.13.67), encoded by CYP27A1. PMID 9660774.
- H2O + 3Alpha,7Alpha,12Alpha-Trihydroxy-5Beta-Cholestan-27-Al <-> 5Beta-Cholestane-3Alpha,7Alpha,12Alpha,27,27-Pentaol in the mitochondrion. Cholestanetriol 26-Monooxygenase (EC 1.14.13.15), encoded by CYP27A1. PMID 9210654, 9660774.
- Oxygen + H+ + NADPH + 5Beta-Cholestane-3Alpha,7Alpha,12Alpha,26-Tetrol -> H2O + NADP+ + 5Beta-Cholestane-3Alpha,7Alpha,12Alpha,27,27-Pentaol in the mitochondrion. RE3251, encoded by CYP27A1. PMID 9210654, 9660774.
- Oxygen + H+ + NADPH + 5Beta-Cholestane-3Alpha,7Alpha-Diol -> H2O + NADP+ + 5Beta-Cholestane-3Alpha,7Alpha,26-Triol in the mitochondrion. 5-Beta-Cytochrome P450, Family 27, Subfamily A, Polypeptide 1 (EC 1.14.13.15), encoded by CYP27A1. from uniprot NJ
- Oxygen + H+ + NADPH + 5Beta-Cholestane-3Alpha,7Alpha,26-Triol -> 2 H2O + NADP+ + 3Alpha,7Alpha-Dihydroxy-5Beta-Cholestan-26-Al in the mitochondrion. 5-Beta-Cytochrome P450, Family 27, Subfamily A, Polypeptide 1 (EC 1.14.13.15), encoded by CYP27A1. from uniprot NJ
- Oxygen + NADPH + 3Alpha,7Alpha-Dihydroxy-5Beta-Cholestan-26-Al -> H2O + NADP+ + 3Alpha,7Alpha-Dihydroxy-5Beta-Cholestanate in the mitochondrion. Cytochrome P450 27 (EC 1.14.13.15), encoded by CYP27A1. from uniprot NJ
- H2O + NADP+ + 3Alpha,7Alpha-Dihydroxy-5Beta-Cholestan-26-Al <-> 2 H+ + NADPH + 3Alpha,7Alpha-Dihydroxy-5Beta-Cholestanate in the mitochondrion. RE1807 (EC 1.14.13.67), encoded by CYP27A1. PMID 9660774.
- NAD+ + 5Beta-Cholestane-3Alpha,7Alpha,26-Triol <-> H+ + NADH + 3Alpha,7Alpha-Dihydroxy-5Beta-Cholestan-26-Al in the mitochondrion. RE1804M (EC 1.5.3.11), encoded by CYP27A1. PMID 9660774.
- NADP+ + 5Beta-Cholestane-3Alpha,7Alpha,26-Triol -> H+ + NADPH + 3Alpha,7Alpha-Dihydroxy-5Beta-Cholestan-26-Al in the mitochondrion. Cholestanetriol 26-Monooxygenase (EC 1.14.13.15), encoded by CYP27A1. PMID 1708392, 9660774.
- Oxygen + H+ + NADPH + Cholesterol -> H2O + NADP+ + 27-Hydroxycholesterol in the mitochondrion. Cytochrome P450 27 (EC 1.14.99.9), encoded by CYP27A1.
- NAD+ + 27-Hydroxycholesterol <-> H+ + NADH + 7Alpha-Hydroxycholest-4-En-3-One in the mitochondrion. RE2814 (EC 3.5.1.14), no gene assigned.
- NAD+ + 20-Hydroxycholesterol <-> H+ + NADH + 7Alpha-Hydroxycholest-4-En-3-One in the mitochondrion. Steroid Delta-Isomerase (EC 5.3.3.1), encoded by HSD3B1 or HSD3B2. PMID 10599696, 11067870, 11454857, 1401999.
- 2 NADP+ + 5Beta-Cholestane-3Alpha,7Alpha-Diol <-> 2 H+ + 2 NADPH + 7Alpha-Hydroxycholest-4-En-3-One in the mitochondrion. 3Alpha-Hydroxysteroid 3-Dehydrogenase (Si-Specific) (EC 1.1.1.50), no gene assigned. PMID 11454857.
- Oxygen + H+ + NADPH + Cholesterol -> H2O + NADP+ + (24S)-24-Hydroxycholesterol in the endoplasmic reticulum. Cytochrome P450, Family 46, Subfamily A, Polypeptide 1 (EC 1.14.13.98), encoded by CYP46A1.
- Oxygen + H+ + NADPH + (24S)-24-Hydroxycholesterol -> H2O + NADP+ + (24S)-7Alpha,24-Dihydroxycholesterol in the endoplasmic reticulum. Oxysterol 7-Alpha-Hydroxylase (EC 1.14.13.15), encoded by CYP39A1. NJ - by analogy/similarity to xol hydrolase reactions (NADPH w/ O2 - NADH also noted to be cofactor if needed)
- Oxygen + H+ + NADPH + Cholesterol -> H2O + NADP+ + 20-Hydroxycholesterol in the endoplasmic reticulum. Cytochrome P450, Family 7, Subfamily A, Polypeptide 1 (EC 1.14.13.17), encoded by CYP7A1.
- NADP+ + 20-Hydroxycholesterol -> H+ + NADPH + 7Alpha-Hydroxycholest-4-En-3-One in the endoplasmic reticulum. Hydroxy-Delta-5-Steroid Dehydrogenase, 3 Beta- And Steroid Delta-Isomerase 7 (EC 1.1.1.181), encoded by HSD3B7.
- CoA + ATP + 3Alpha,7Alpha-Dihydroxy-5Beta-Cholestanate -> 3Alpha,7Alpha-Dihydroxy-5Beta-Cholestanoyl Coenzyme A + AMP + Diphosphate in the peroxisome. Very-Long-Chain-Fatty-Acid Coenzyme A Ligase (EC 6.2.1.7), encoded by SLC27A2 or SLC27A5. PMID 10479480. from uniprot  and lit - see human recon lit refs divalent cation requirement - unclear which one, reaction inhibited in the presence of EDTA (may just be MgATP or MgATP) - see Kelley and Vessey Biochimica et Biophysica Acta (1994) 1209: 51-55 temporarily will have H+ balance reaction NJ
- 0.5 Oxygen + 3Alpha,7Alpha-Dihydroxy-5Beta-Cholestanoyl Coenzyme A -> 3Alpha,7Alpha-Dihydroxy-5Beta-Cholest-24-Enoyl Coenzyme A + H2O in the peroxisome. Alpha-Methylacyl Coenzyme A Racemase (Reductase) (EC 5.1.99.4), encoded by AMACR or AMACR. should be analogous to AMACRp as per KEGG - in this case: reductase not a racemase NJ
- 0.5 Oxygen + FADH2 + 3Alpha,7Alpha-Dihydroxy-5Beta-Cholest-24-Enoyl Coenzyme A -> FAD + 3Alpha,7Alpha,24-Trihydroxy-5Beta-Cholestanoyl Coenzyme A in the peroxisome. Acyl-Coenzyme A Oxidase 2, Branched Chain (EC 1.3.3.6), encoded by ACOX2. PMID 11181649. noted in uniprot to have FAD as cofactor - further reaction specific lit evidence not found to support or contradict, see Baumgart et al PNAS (1996) 93: 13748-13753 analog as per KEGG added NJ
- 2 H+ + Oxygen + 3Alpha,7Alpha,24-Trihydroxy-5Beta-Cholestanoyl Coenzyme A + 2 NADPH -> 3Alpha,7Alpha-Dihydroxy-5Beta-Cholest-24-Enoyl Coenzyme A + 3 H2O + 2 NADP+ in the peroxisome. Hydroxysteroid (17-Beta) Dehydrogenase 4, encoded by HSD17B4. see Russell bile acid synthesis review paper in human recon citation db adamanski et al Steroids (1997) 62:159 notes cofactor NADP/NADPH use
- 8 CoA + 7 3Alpha,7Alpha-Dihydroxy-5Beta-Cholest-24-Enoyl Coenzyme A + 2 H2O + 3 CO2 -> 7 Chenodeoxyglycocholoyl Coenzyme A + 8 Propanoyl Coenzyme A in the peroxisome. Peroxisomal Thiolase 2 (EC 2.7.7.4), encoded by SCP2. PMID 1703300. SCP has two transcripts, second isoform specific to peroxisomes, first is specific for cyt and mit need to double check stoichiometry - reaction cofactors (additional coa + release of prop coa) from BM (Roche) Biochemical Pathways version 2 analog added as per KEGG NJ
- Glycine + Chenodeoxyglycocholoyl Coenzyme A -> CoA + Glycochenodeoxycholate in the peroxisome. Bile Acid Coenzyme A: Amino Acid N-Acyltransferase (EC 2.3.1.65), encoded by BAAT. third version analog added as per KEGG NJ
- 4 H+ + Chenodeoxycholoyl Coenzyme A + Propanoyl Coenzyme A -> CoA + H2O + 3Alpha,7Alpha-Dihydroxy-5Beta-Cholestanoyl Coenzyme A in the peroxisome. Propanoyl Coenzyme A:Acetyl Coenzyme A C-Acyltransferase Bile Acid Biosynthesis (EC 2.3.1.16), encoded by (ACAA2 and HADHB) or (HADHB and ACAA1). PMID 1121274, 12543708, 3746130, 6378901.
- CoA + Oxygen + 3Alpha,7Alpha-Dihydroxy-5Beta-Cholestanoyl Coenzyme A -> H2O + Chenodeoxycholoyl Coenzyme A + Propanoyl Coenzyme A in the peroxisome. Propionyl Coenzyme A C2-Trimethyltridecanoyltransferase (EC 2.3.1.154), encoded by SCP2. PMID 10706581.
- Glycine + Chenodeoxycholoyl Coenzyme A -> CoA + Glycochenodeoxycholate in the peroxisome. Bile Acid Coenzyme A: Amino Acid N-Acyltransferase (EC 2.3.1.65), encoded by BAAT. fourth version analog added in similarity to BAAT1x, BAAT2x NJ
- Taurine + Chenodeoxycholoyl Coenzyme A <-> CoA + Taurochenodeoxycholate in the peroxisome. Bile Acid-CoA:Amino Acid N-Acyltransferase (EC 2.3.1.65), encoded by BAAT. PMID 11980911. IT - removed 1 h[c] from compEHMN reaction as they were not necessary
- 3Alpha,7Alpha-Dihydroxy-5Beta-Cholest-24-Enoyl Coenzyme A + H2O -> 3Alpha,7Alpha,24-Trihydroxy-5Beta-Cholestanoyl Coenzyme A in the peroxisome. 3Alpha, 7Alpha, 12Alpha-Trihydroxy-5Beta-Cholest-24-Enoyl Coenzyme A Hydratase (EC 4.2.1.107), encoded by HSD17B4. PMID 8902629.
- ATP + CoA + 3Alpha,7Alpha-Dihydroxy-5Beta-Cholestanate -> 3Alpha,7Alpha-Dihydroxy-5Beta-Cholestanoyl Coenzyme A + AMP + Diphosphate in the endoplasmic reticulum. Very-Long-Chain-Fatty-Acid Coenzyme A Ligase (EC 6.2.1.7), encoded by SLC27A2 or SLC27A5. from uniprot  and lit - see human recon lit refs divalent cation requirement - unclear which one, reaction inhibited in the presence of EDTA (may just be MgATP or MgATP) - see Kelley and Vessey Biochimica et Biophysica Acta (1994) 1209: 51-55 temporarily will have H+ balance reaction NJ
- CoA + ATP + 3Alpha,7Alpha,12Alpha-Trihydroxy-5Beta-Cholestanoate -> (25R)-3Alpha,7Alpha,12Alpha-Trihydroxy-5Beta-Cholestan-26-Oyl Coenzyme A + AMP + Diphosphate in the peroxisome. Very-Long-Chain-Fatty-Acid Coenzyme A Ligase (EC 6.2.1.7), encoded by SLC27A2. from uniprot  and lit - see human recon lit refs divalent cation requirement - unclear which one, reaction inhibited in the presence of EDTA (may just be MgATP or MgATP) - see Kelley and Vessey Biochimica et Biophysica Acta (1994) 1209: 51-55 temporarily will have H+ balance reaction NJ
- (25R)-3Alpha,7Alpha,12Alpha-Trihydroxy-5Beta-Cholestan-26-Oyl Coenzyme A -> (25S)-3Alpha,7Alpha,12Alpha-Trihydroxy-5Beta-Cholestan-26-Oyl Coenzyme A in the peroxisome. Alpha-Methylacyl Coenzyme A Racemase (EC 5.1.99.4), encoded by AMACR or AMACR. see Russell bile acid biosynthesis review uniprot NJ

Subsystem: Bile acid synthesis